Valine, leucine and isoleucine degradation in an organism or community that the file does not name
Subsystem of NT5003 (franciscozorrilla/melanie_screen_GEMs), a genome-scale metabolic model of an organism or community that the file does not name. It holds 3 reactions and 4 genes.
The model file names no subsystems; reactions are grouped by the subsystem or pathway that their identifiers have in BiGG, VMH, KEGG or MetaCyc, so a group may be only a fragment of its pathway.

- 4-Methyl-2-oxopentanoate + CoA + NAD+ → CO2 + NADH + Isovaleryl-CoA in the cytosol. 2-oxoisovalerate dehydrogenase (acylating; 4-methyl-2-oxopentaoate) (EC 1.2.1.25), encoded by NZ_CP069563_1_1430 or NZ_CP069563_1_2748 or (NZ_CP069563_1_1430 and NZ_CP069563_1_1431) or (NZ_CP069563_1_1430 and NZ_CP069563_1_1431 and NZ_CP069563_1_1433).
- 3-Methyl-2-oxobutanoate + CoA + NAD+ → CO2 + NADH + Isobutyryl-CoA in the cytosol. 2-oxoisovalerate dehydrogenase (acylating; 3-methyl-2-oxobutanoate) (EC 1.2.1.25), encoded by NZ_CP069563_1_1430 or NZ_CP069563_1_2748 or (NZ_CP069563_1_1430 and NZ_CP069563_1_1431) or (NZ_CP069563_1_1430 and NZ_CP069563_1_1431 and NZ_CP069563_1_1433).
- (S)-3-Methyl-2-oxopentanoate + CoA + NAD+ → CO2 + NADH + 2-Methylbutanoyl-CoA in the cytosol. 2-oxoisovalerate dehydrogenase (acylating; 3-methyl-2-oxopentanoate) (EC 1.2.1.25), encoded by NZ_CP069563_1_1430 or NZ_CP069563_1_2748 or (NZ_CP069563_1_1430 and NZ_CP069563_1_1431) or (NZ_CP069563_1_1430 and NZ_CP069563_1_1431 and NZ_CP069563_1_1433).